A KEGG organism pathway
Organism: Brevibacillus sp. HD3.3A (Prokaryotes > Bacteria > Bacilli > Brevibacillus)
Genes are placed on KEGG's reference pathway by orthology. The organism may not use every step.
Only part of this genome's gene assignments is listed here.

Reactions:
2,5-Diamino-6-(5-phospho-D-ribosylamino)pyrimidin-4(3H)-one => 5-Amino-6-(5'-phosphoribosylamino)uracil. 2,5-Diamino-6-(5-phospho-D-ribosylamino)pyrimidin-4(3H)-one + H2O <=> 5-Amino-6-(5'-phosphoribosylamino)uracil + Ammonia (R03459, EC 3.5.4.26). Catalysed by diaminohydroxyphosphoribosylaminopyrimidine deaminase / 5-amino-6-(5-phosphoribosylamino)uracil reductase: ribD (HP435_23505).
5-Amino-6-(5'-phosphoribosylamino)uracil => 5-Amino-6-(5'-phospho-D-ribitylamino)uracil. 5-Amino-6-(5'-phospho-D-ribitylamino)uracil + NADP+ <=> 5-Amino-6-(5'-phosphoribosylamino)uracil + NADPH + H+ (R03458, EC 1.1.1.193). Catalysed by diaminohydroxyphosphoribosylaminopyrimidine deaminase / 5-amino-6-(5-phosphoribosylamino)uracil reductase: ribD.
5-Amino-6-(1-D-ribitylamino)uracil + L-3,4-Dihydroxybutan-2-one 4-phosphate => 6,7-Dimethyl-8-(D-ribityl)lumazine. 5-Amino-6-(1-D-ribitylamino)uracil + L-3,4-Dihydroxybutan-2-one 4-phosphate <=> 6,7-Dimethyl-8-(D-ribityl)lumazine + 2 H2O + Orthophosphate (R04457, EC 2.5.1.78). Catalysed by 6,7-dimethyl-8-ribityllumazine synthase: ribE (HP435_23490).
Reduced FMN => Dimethylbenzimidazole. Reduced FMN + Oxygen <=> Dimethylbenzimidazole + D-Erythrose 4-phosphate + H2O (R09083, EC 1.13.11.79). Catalysed by 5,6-dimethylbenzimidazole synthase: bluB (HP435_07665).
FMN => Reduced FMN. Reduced FMN + NADP+ <=> FMN + NADPH + H+ (R05706, EC 1.5.1.38). Catalysed by FMN reductase: ssuE (HP435_24200).
Dimethylallyl diphosphate => Dimethylallyl phosphate. Dimethylallyl diphosphate + H2O <=> Dimethylallyl phosphate + Orthophosphate (R12896, EC 3.6.1.-). Catalysed by ADP-ribose diphosphatase: HP435_12295.
Prenol => Dimethylallyl phosphate. Prenol + ATP <=> Dimethylallyl phosphate + ADP (R12897, EC 2.7.1.-). Catalysed by hydroxyethylthiazole kinase: thiM (HP435_18740).

This pathway is Riboflavin metabolism - Brevibacillus sp. HD3.3A.
KEGG pathway breh00740
Class: Metabolism > Metabolism of cofactors and vitamins
